SRR9220156.asm1 (Gibbons-Lab/2021_microbiome_course_data): Transport, Inner Membrane (part 3 of 3)
Organism: an organism or community that the file does not name
404 reactions and 330 genes.
The model file names no subsystems; reactions are grouped by the subsystem or pathway that their identifiers have in BiGG, VMH, KEGG or MetaCyc, so a group may be only a fragment of its pathway.

reaction | equation | compartment | EC | gene rule | PMID
PGP160abcpp: Phosphatidylglycerophosphate transport via ABC system (n-C16:0, periplasm) | ATP [cytosol] + H2O [cytosol] + Phosphatidylglycerophosphate (dihexadecanoyl, n-C16:0) [cytosol] -> ADP [cytosol] + H+ [cytosol] + Phosphatidylglycerophosphate (dihexadecanoyl, n-C16:0) [periplasm] + Phosphate [cytosol] | several | - | k141_149_6 | -
PGP161abcpp: Phosphatidylglycerophosphate transport via ABC system (n-C16:1, periplasm) | ATP [cytosol] + H2O [cytosol] + Phosphatidylglycerophosphate (dihexadec-9-enoyl, n-C16:1) [cytosol] -> ADP [cytosol] + H+ [cytosol] + Phosphatidylglycerophosphate (dihexadec-9-enoyl, n-C16:1) [periplasm] + Phosphate [cytosol] | several | - | k141_149_6 | -
PGP180abcpp: Phosphatidylglycerophosphate transport via ABC system (n-C18:0, periplasm) | ATP [cytosol] + H2O [cytosol] + Phosphatidylglycerophosphate (dioctadecanoyl, n-C18:0) [cytosol] -> ADP [cytosol] + H+ [cytosol] + Phosphatidylglycerophosphate (dioctadecanoyl, n-C18:0) [periplasm] + Phosphate [cytosol] | several | - | k141_149_6 | -
PGP181abcpp: Phosphatidylglycerophosphate transport via ABC system (n-C18:1, periplasm) | ATP [cytosol] + H2O [cytosol] + Phosphatidylglycerophosphate (dioctadec-11-enoyl, n-C18:1) [cytosol] -> ADP [cytosol] + H+ [cytosol] + Phosphatidylglycerophosphate (dioctadec-11-enoyl, n-C18:1) [periplasm] + Phosphate [cytosol] | several | - | k141_149_6 | -
PIt7ipp: Phosphate transport in via three Na+ symporter (periplasm) | 3 Sodium [periplasm] + Phosphate [periplasm] -> 3 Sodium [cytosol] + Phosphate [cytosol] | several | - | k141_39_9 | -
PNTOt4pp: Pantothenate sodium symporter (periplasm) | Sodium [periplasm] + (R)-Pantothenate [periplasm] -> Sodium [cytosol] + (R)-Pantothenate [cytosol] | several | - | k141_164_9 | -
PPALtpp: Propanal transport via channel (periplasm) | Propanal [cytosol] <-> Propanal [periplasm] | several | - | - | -
PPAt2pp: H+/Propionate symporter (periplasm) | H+ [periplasm] + Propionate (n-C3:0) [periplasm] -> H+ [cytosol] + Propionate (n-C3:0) [cytosol] | several | - | k141_48_137 | -
PPAt4pp: Na+/Propionate symporter (periplasm) | Sodium [periplasm] + Propionate (n-C3:0) [periplasm] -> Sodium [cytosol] + Propionate (n-C3:0) [cytosol] | several | - | k141_207_119 or k141_48_137 | -
PPPNt2rpp: 3-phenylpropionate transport via proton symport, reversible (periplasm) | H+ [periplasm] + Phenylpropanoate [periplasm] -> H+ [cytosol] + Phenylpropanoate [cytosol] | several | - | k141_286_15 | -
PROGLYabcpp: L-Prolinylglycine (Pro-Gly) transport via ABC system (periplasm) | ATP [cytosol] + H2O [cytosol] + L-Prolinylglycine [periplasm] -> ADP [cytosol] + H+ [cytosol] + Phosphate [cytosol] + L-Prolinylglycine [cytosol] | several | - | k141_275_26 and k141_275_28 and k141_275_29 and k141_275_30 and k141_275_31 | -
PROabcpp: L-proline transport via ABC system (periplasm) | ATP [cytosol] + H2O [cytosol] + L-Proline [periplasm] -> ADP [cytosol] + H+ [cytosol] + Phosphate [cytosol] + L-Proline [cytosol] | several | - | k141_251_22 or (k141_54_13 and k141_54_14) or (k141_211_113 and k141_211_114 and k141_211_115) or (k141_251_22 and k141_251_23 and k141_251_24) or (k141_42_1 and k141_42_2 and k141_42_3 and k141_42_4) | -
PROt2rpp: L-proline reversible transport via proton symport (periplasm) | H+ [periplasm] + L-Proline [periplasm] -> H+ [cytosol] + L-Proline [cytosol] | several | - | k141_276_14 or k141_48_90 | -
PROt4pp: Na+/Proline-L symporter (periplasm) | Sodium [periplasm] + L-Proline [periplasm] -> Sodium [cytosol] + L-Proline [cytosol] | several | - | k141_207_119 | -
PSURItpp: Pseudouridine transport via permease | Pseudouridine [periplasm] -> Pseudouridine [cytosol] | several | - | k141_197_26 | -
PTRCabcpp: Putrescine transport via ABC system (periplasm) | ATP [cytosol] + H2O [cytosol] + Putrescine [periplasm] -> ADP [cytosol] + H+ [cytosol] + Phosphate [cytosol] + Putrescine [cytosol] | several | 3.6.3.31 | k141_120_30 or (k141_120_29 and k141_120_30) or (k141_206_20 and k141_207_19) or (k141_120_29 and k141_120_30 and k141_120_32) or (k141_120_29 and k141_120_30 and k141_120_31 and k141_120_32) or (k141_206_19 and k141_206_20 and k141_206_21 and k141_206_22) or (k141_207_19 and k141_207_20 and k141_207_21 and k141_207_22) | -
PTRCORNt7pp: Putrescine/ornithine antiporter (periplasm) | Ornithine [cytosol] + Putrescine [periplasm] <-> Ornithine [periplasm] + Putrescine [cytosol] | several | - | k141_241_43 | -
ARGORNt7pp: Arginine/ornithine antiporter (periplasm) | L-Arginine [periplasm] + Ornithine [cytosol] <-> L-Arginine [cytosol] + Ornithine [periplasm] | several | - | k141_136_7 | -
ARGAGMt7pp: Arginine/agmatine antiport (periplasm) | Agmatine [cytosol] + L-Arginine [periplasm] <-> Agmatine [periplasm] + L-Arginine [cytosol] | several | - | k141_48_85 | -
ARGt3pp: L-arginine transport out via proton antiport (cytoplasm to periplasm) | L-Arginine [cytosol] + H+ [periplasm] -> L-Arginine [periplasm] + H+ [cytosol] | several | - | k141_94_1 | -
ARGabcpp: L-arginine transport via ABC system (periplasm) | L-Arginine [periplasm] + ATP [cytosol] + H2O [cytosol] -> ADP [cytosol] + L-Arginine [cytosol] + H+ [cytosol] + Phosphate [cytosol] | several | 3.6.3.21 | (k141_210_14 and k141_42_1) or (k141_110_121 and k141_110_122 and k141_110_123) or (k141_110_121 and k141_110_122 and k141_110_123 and k141_110_125) or (k141_206_12 and k141_206_13 and k141_206_14 and k141_206_15) or (k141_42_1 and k141_42_2 and k141_42_3 and k141_42_4) or (k141_206_12 and k141_206_13 and k141_206_14 and k141_206_15 and k141_206_16) | -
ARGt2pp: L lysine transport in via proton symport  periplasm | L-Arginine [periplasm] + H+ [periplasm] -> L-Arginine [cytosol] + H+ [cytosol] | several | - | k141_201_24 | -
ORNabcpp: Ornithine transport via ABC system (periplasm) | ATP [cytosol] + H2O [cytosol] + Ornithine [periplasm] -> ADP [cytosol] + H+ [cytosol] + Ornithine [cytosol] + Phosphate [cytosol] | several | 3.6.3.21 | (k141_110_121 and k141_110_122 and k141_110_123) or (k141_110_121 and k141_110_122 and k141_110_123 and k141_110_125) or (k141_110_121 and k141_110_122 and k141_206_14 and k141_206_16) | -
PTRCt2pp: Putrescine transport in via proton symport | H+ [periplasm] + Putrescine [periplasm] -> H+ [cytosol] + Putrescine [cytosol] | several | - | k141_189_77 or k141_241_43 or k141_246_47 | -
PYDAMtpp: Pyridoxamine import | Pyridoxamine [periplasm] -> Pyridoxamine [cytosol] | several | - | - | -
PYDXNtpp: Pyridoxine import | Pyridoxine [periplasm] -> Pyridoxine [cytosol] | several | - | - | -
PYDXtpp: Pyridoxal import | Pyridoxal [periplasm] -> Pyridoxal [cytosol] | several | - | - | -
PYRt2rpp: Pyruvate reversible transport via proton symport (periplasm) | H+ [periplasm] + Pyruvate [periplasm] -> H+ [cytosol] + Pyruvate [cytosol] | several | - | k141_48_137 | -
PYRt4pp: Pyruvate transport via sodium symport | Sodium [periplasm] + Pyruvate [periplasm] -> Sodium [cytosol] + Pyruvate [cytosol] | several | - | k141_48_137 | -
P_XYLtpp: P methyltoluene passive diffusion | P-methyltoluene [periplasm] -> P-methyltoluene [cytosol] | several | - | - | -
QUINtpp: Quinateproton symport transport | H+ [periplasm] + Quinate [periplasm] -> H+ [cytosol] + Quinate [cytosol] | several | - | k141_242_21 | -
RIBabcpp: D-ribose transport via ABC system (periplasm) | ATP [cytosol] + H2O [cytosol] + D-Ribose [periplasm] -> ADP [cytosol] + H+ [cytosol] + Phosphate [cytosol] + D-Ribose [cytosol] | several | 3.6.3.17 | k141_201_16 or (k141_105_2 and k141_105_3 and k141_105_4) or (k141_105_4 and k141_105_5 and k141_286_26) or (k141_208_21 and k141_208_22 and k141_208_24) or (k141_208_22 and k141_208_23 and k141_208_24) or (k141_48_112 and k141_48_113 and k141_48_114) or (k141_105_2 and k141_105_3 and k141_105_4 and k141_105_5) or (k141_208_21 and k141_208_22 and k141_208_23 and k141_208_24) | -
RMNtpp: L-rhamnose transport via proton symport (periplasm) | H+ [periplasm] + L-Rhamnose [periplasm] -> H+ [cytosol] + L-Rhamnose [cytosol] | several | - | k141_9_8 | -
SALCHS4abcpp: Salmochelin S4 transport via ABC system periplasm | ATP [cytosol] + H2O [cytosol] + Salmochelin-S4 [cytosol] -> ADP [cytosol] + H+ [cytosol] + Phosphate [cytosol] + Salmochelin-S4 [periplasm] | several | - | k141_149_6 or k141_223_13 | -
SKMt2pp: Shikimate transport in via proton symport (periplasm) | H+ [periplasm] + Shikimate [periplasm] -> H+ [cytosol] + Shikimate [cytosol] | several | - | k141_20_44 or k141_242_21 or k141_78_24 | -
SO3abcpp: Sulfite transport via ABC system (periplasm) | ATP [cytosol] + H2O [cytosol] + Sulfite [periplasm] -> ADP [cytosol] + H+ [cytosol] + Phosphate [cytosol] + Sulfite [cytosol] | several | - | k141_282_19 and k141_282_20 and k141_282_21 and k141_9_19 | -
SO4t4pp_1: Sulfate transport via sodium symport | Sodium [periplasm] + Sulfate [periplasm] -> Sodium [cytosol] + Sulfate [cytosol] | several | - | k141_110_105 | -
SULFACabcpp: Sulfoacetate transport via ABC system (periplasm) | ATP [cytosol] + H2O [cytosol] + Sulfoacetate [periplasm] -> ADP [cytosol] + H+ [cytosol] + Phosphate [cytosol] + Sulfoacetate [cytosol] | several | - | k141_149_28 or k141_224_21 or (k141_149_25 and k141_149_28) or (k141_224_21 and k141_224_22) or (k141_149_25 and k141_149_26 and k141_149_28) or (k141_224_20 and k141_224_21 and k141_224_22) | -
TARTt2_3pp: D-tartrate transport via proton symport (3 H) (periplasm) | 3 H+ [periplasm] + D-tartrate [periplasm] -> 3 H+ [cytosol] + D-tartrate [cytosol] | several | - | k141_48_78 | -
TAURabcpp: Taurine transport via ABC system (periplasm) | ATP [cytosol] + H2O [cytosol] + Taurine [periplasm] -> ADP [cytosol] + H+ [cytosol] + Phosphate [cytosol] + Taurine [cytosol] | several | 3.6.3.36 | k141_224_21 or (k141_224_21 and k141_224_22) or (k141_149_25 and k141_149_26 and k141_149_28) or (k141_224_20 and k141_224_21 and k141_224_22) | -
TCYNTtpp: Thiocyanate transport via diffusion  periplasm to periplasm | Thiocyanate [periplasm] <-> Thiocyanate [cytosol] | several | - | none (spontaneous) | -
THMDt2pp: Thymidine transport in via proton symport (periplasm) | H+ [periplasm] + Thymidine [periplasm] -> H+ [cytosol] + Thymidine [cytosol] | several | - | k141_198_18 or k141_20_40 | -
THMabcpp: Thiamine transport via ABC system (periplasm) | ATP [cytosol] + H2O [cytosol] + Thiamin [periplasm] -> ADP [cytosol] + H+ [cytosol] + Phosphate [cytosol] + Thiamin [cytosol] | several | - | k141_285_43 and k141_285_44 and k141_285_45 | -
THYMt4pp: Thymine transport out via proton antiport  periplasm | H+ [periplasm] + Thymine [periplasm] -> H+ [cytosol] + Thymine [cytosol] | several | - | k141_238_4 | -
TNTtpp: Trinitrotoluene transport via diffusion  periplasm to cytosol  irreversible | 2 4 6 Trinitrotoluene [periplasm] -> 2 4 6 Trinitrotoluene [cytosol] | several | - | - | -
TTRCYCt2pp: Tetracycline transport | H+ [periplasm] + Tetracycline [periplasm] -> H+ [cytosol] + Tetracycline [cytosol] | several | - | - | -
URATEtpp: Uric acid transporter | H+ [periplasm] + Urate [periplasm] -> H+ [cytosol] + Urate [cytosol] | several | - | k141_94_38 | -
URAt2pp: Uracil transport in via proton symport (periplasm) | H+ [periplasm] + Uracil [periplasm] -> H+ [cytosol] + Uracil [cytosol] | several | - | k141_140_40 or k141_207_129 or k141_287_11 | -
UREAtpp: Urea transport via facilitate diffusion (periplasm) | Urea [periplasm] <-> Urea [cytosol] | several | - | k141_9_29 | -
URIt2pp: Uridine transport in via proton symport (periplasm) | H+ [periplasm] + Uridine [periplasm] -> H+ [cytosol] + Uridine [cytosol] | several | - | k141_198_18 or k141_20_40 | -
XANt2pp: Xanthine transport in via proton symport (periplasm) | H+ [periplasm] + Xanthine [periplasm] -> H+ [cytosol] + Xanthine [cytosol] | several | - | k141_140_40 or k141_287_11 or k141_94_38 | -
XTSNt2rpp: Xanthosine transport via proton symport (periplasm) | H+ [periplasm] + Xanthosine [periplasm] -> H+ [cytosol] + Xanthosine [cytosol] | several | - | k141_282_3 | -
XYLUt2pp: L-xylulose transport in via proton symport (periplasm) | H+ [periplasm] + L-Xylulose [periplasm] -> H+ [cytosol] + L-Xylulose [cytosol] | several | - | k141_216_26 and k141_216_27 and k141_216_28 | -
XYLabcpp: D-xylose transport via ABC system (periplasm) | ATP [cytosol] + H2O [cytosol] + D-Xylose [periplasm] -> ADP [cytosol] + H+ [cytosol] + Phosphate [cytosol] + D-Xylose [cytosol] | several | - | k141_105_3 and k141_216_37 and k141_275_2 | -
XYLt2pp: D-xylose transport in via proton symport (periplasm) | H+ [periplasm] + D-Xylose [periplasm] -> H+ [cytosol] + D-Xylose [cytosol] | several | - | k141_142_2 or k141_20_16 or k141_283_32 | -
4HBZt3pp: 4-hydroxybenzoate transport out via antiporter | 4-Hydroxybenzoate [cytosol] + H+ [periplasm] -> 4-Hydroxybenzoate [periplasm] + H+ [cytosol] | several | - | k141_164_33 and k141_164_34 | -
UHBZ1t_pp: UHBZ1t LPAREN pp RPAREN | 4-Hydroxybenzoate [periplasm] + H+ [periplasm] -> 4-Hydroxybenzoate [cytosol] + H+ [cytosol] | several | - | k141_201_6 | -
AI2abcpp: Autoinducer-2 ABC transporter | ATP [cytosol] + H2O [cytosol] + (2R,4S)-2-methyl-2,3,3,4-tetrahydroxytetrahydrofuran [periplasm] -> ADP [cytosol] + H+ [cytosol] + (2R,4S)-2-methyl-2,3,3,4-tetrahydroxytetrahydrofuran [cytosol] + Phosphate [cytosol] | several | - | k141_255_4 and k141_255_5 and k141_255_6 and k141_255_7 | -
AI2tpp: Quorum signal AI-2 exporter | (2R,4S)-2-methyl-2,3,3,4-tetrahydroxytetrahydrofuran [cytosol] -> (2R,4S)-2-methyl-2,3,3,4-tetrahydroxytetrahydrofuran [periplasm] | several | - | k141_136_11 | -
ALAabcpp: L-alanine transport via ABC system (periplasm) | L-Alanine [periplasm] + ATP [cytosol] + H2O [cytosol] -> ADP [cytosol] + L-Alanine [cytosol] + H+ [cytosol] + Phosphate [cytosol] | several | - | (k141_211_113 and k141_211_114 and k141_211_115) or (k141_211_113 and k141_211_114 and k141_211_115 and k141_211_116 and k141_211_117) or (k141_211_113 and k141_211_114 and k141_211_115 and k141_211_116 and k141_211_119) | -
ALAtpp: L-alanine export via facilited diffusion | L-Alanine [cytosol] -> L-Alanine [periplasm] | several | - | k141_251_13 | -
ALAt2pp: L-alanine transport in via proton symport (periplasm) | L-Alanine [periplasm] + H+ [periplasm] -> L-Alanine [cytosol] + H+ [cytosol] | several | - | k141_123_31 or k141_24_12 or k141_48_70 | -
ALAt4pp: L-alanine transport in via sodium symport (periplasm) | L-Alanine [periplasm] + Sodium [periplasm] -> L-Alanine [cytosol] + Sodium [cytosol] | several | - | k141_141_3 | -
ARBabcpp: L-arabinose transport via ABC system (periplasm) | L-Arabinose [periplasm] + ATP [cytosol] + H2O [cytosol] -> ADP [cytosol] + L-Arabinose [cytosol] + H+ [cytosol] + Phosphate [cytosol] | several | 3.6.3.17 | k141_210_28 and k141_210_29 and k141_210_30 | -
ARBt3ipp: L-arabinose transport via proton antiport (periplasm) | L-Arabinose [cytosol] + H+ [periplasm] -> L-Arabinose [periplasm] + H+ [cytosol] | several | - | k141_255_19 | -
ARBt2rpp: L-arabinose transport via proton symport (periplasm) | L-Arabinose [periplasm] + H+ [periplasm] -> L-Arabinose [cytosol] + H+ [cytosol] | several | - | k141_283_32 | -
CADVtpp: Lysine/Cadaverine antiporter (periplasm) | 1,5-Diaminopentane [cytosol] + H+ [periplasm] + L-Lysine [periplasm] -> 1,5-Diaminopentane [periplasm] + H+ [cytosol] + L-Lysine [cytosol] | several | - | k141_48_68 | -
LYSt3pp: L-lysine transport out via proton antiport (cytoplasm to periplasm) | H+ [periplasm] + L-Lysine [cytosol] -> H+ [cytosol] + L-Lysine [periplasm] | several | - | k141_206_1 or k141_94_1 | -
LYSabcpp: L-lysine transport via ABC system (periplasm) | ATP [cytosol] + H2O [cytosol] + L-Lysine [periplasm] -> ADP [cytosol] + H+ [cytosol] + L-Lysine [cytosol] + Phosphate [cytosol] | several | 3.6.3.21 | (k141_210_14 and k141_42_1) or (k141_110_121 and k141_110_122 and k141_110_123) or (k141_110_121 and k141_110_122 and k141_110_123 and k141_110_125) or (k141_110_121 and k141_110_122 and k141_206_14 and k141_206_16) or (k141_110_123 and k141_110_125 and k141_206_15 and k141_42_1) | -
LYSt2pp: L-lysine transport in via proton symport (periplasm) | H+ [periplasm] + L-Lysine [periplasm] -> H+ [cytosol] + L-Lysine [cytosol] | several | - | k141_201_24 | -
CD2t4pp: Cadmium (Cd+2) transport out via proton antiport (periplasm) | Cadmium [cytosol] + H+ [periplasm] + Potassium [periplasm] -> Cadmium [periplasm] + H+ [cytosol] + Potassium [cytosol] | several | - | k141_158_7 or k141_206_129 or (k141_158_7 and k141_9_16) | -
NH4t4pp: Ammonium transport out via K+ antiport (periplasm) | Potassium [cytosol] + Ammonium [periplasm] -> Potassium [periplasm] + Ammonium [cytosol] | several | - | k141_223_10 | -
COBALTt4pp: Cobalt transport out via proton antiporter (periplasm) | Co2+ [cytosol] + H+ [periplasm] + Potassium [periplasm] -> Co2+ [periplasm] + H+ [cytosol] + Potassium [cytosol] | several | - | k141_158_7 or k141_206_129 or (k141_158_7 and k141_9_16) | -
FE2t4pp: Iron(II) transport out via antiport (periplasm) | Fe2+ [cytosol] + H+ [periplasm] + Potassium [periplasm] -> Fe2+ [periplasm] + H+ [cytosol] + Potassium [cytosol] | several | - | k141_158_7 or (k141_158_7 and k141_9_16) | -
FE2Gabcpp: Iron (II) transport via ABC system (GTP) (periplasm) | Fe2+ [periplasm] + GTP [cytosol] + H2O [cytosol] -> Fe2+ [cytosol] + GDP [cytosol] + H+ [cytosol] + Phosphate [cytosol] | several | - | k141_211_68 | -
HKtpp: H+/K+ gastric/non-gastric P-ATPase and ABC ATPase (periplasm) | ATP [cytosol] + H2O [cytosol] + Potassium [periplasm] -> ADP [cytosol] + H+ [periplasm] + Potassium [cytosol] + Phosphate [cytosol] | several | 3.6.3.10, 3.6.3.12 | k141_241_48 and k141_241_49 and k141_241_50 | -
NI2t4pp: Nickel transport out via antiport (periplasm) | H+ [periplasm] + Potassium [periplasm] + Nickel [cytosol] -> H+ [cytosol] + Potassium [cytosol] + Nickel [periplasm] | several | - | k141_158_7 or k141_206_129 or (k141_158_7 and k141_9_16) | -
ZN2t4pp: Zinc transport out via antiport (periplasm) | H+ [periplasm] + Potassium [periplasm] + Zinc [cytosol] -> H+ [cytosol] + Potassium [cytosol] + Zinc [periplasm] | several | - | k141_158_7 or k141_206_129 or (k141_158_7 and k141_9_16) | -
CRNDabcpp: D-carnitine transport via ABC system (periplasm) | ATP [cytosol] + D-Carnitine [periplasm] + H2O [cytosol] -> ADP [cytosol] + D-Carnitine [cytosol] + H+ [cytosol] + Phosphate [cytosol] | several | - | k141_251_22 and k141_251_23 and k141_251_24 | -
CRNt8pp: L-carnitine/D-carnitine antiporter (periplasm) | D-Carnitine [cytosol] + L-Carnitine [periplasm] -> D-Carnitine [periplasm] + L-Carnitine [cytosol] | several | - | k141_285_71 | -
CRNDt2rpp: D-carnitine outward transport (H+ antiport) | D-Carnitine [periplasm] + H+ [periplasm] -> D-Carnitine [cytosol] + H+ [cytosol] | several | - | k141_48_90 | -
CRO4abcpp: Chromate transport via ABC system (periplasm) | ATP [cytosol] + Chromate [periplasm] + H2O [cytosol] -> ADP [cytosol] + Chromate [cytosol] + H+ [cytosol] + Phosphate [cytosol] | several | - | k141_282_19 and k141_282_20 and k141_282_21 and k141_9_19 | -
CRO4t3pp: Chromate transport out via proton antiport (cytoplasm to periplasm) | Chromate [cytosol] + H+ [periplasm] -> Chromate [periplasm] + H+ [cytosol] | several | - | - | -
CYSabc2pp: L-cysteine export via ABC system (cytoplasm to periplasm) | ATP [cytosol] + L-Cysteine [cytosol] + H2O [cytosol] -> ADP [cytosol] + L-Cysteine [periplasm] + H+ [cytosol] + Phosphate [cytosol] | several | 3.6.3.21 | k141_265_15 and k141_265_16 | -
CYSabcpp: L-cysteine uptake via ABC system (periplasm) | ATP [cytosol] + L-Cysteine [periplasm] + H2O [cytosol] -> ADP [cytosol] + L-Cysteine [cytosol] + H+ [cytosol] + Phosphate [cytosol] | several | 3.6.3.21 | k141_210_12 and k141_210_14 and k141_210_15 | -
CYStpp: L-cysteine export via facilitated transport | L-Cysteine [cytosol] -> L-Cysteine [periplasm] | several | - | k141_255_30 or k141_286_59 | -
DARBabcpp: D-arabinose transport via ABC system (periplasm) | D Arabinose [periplasm] + ATP [cytosol] + H2O [cytosol] -> ADP [cytosol] + D Arabinose [cytosol] + H+ [cytosol] + Phosphate [cytosol] | several | - | k141_210_28 and k141_210_29 and k141_210_30 | -
DARBt3ipp: D-arabinose transport via proton antiport (periplasm) | D Arabinose [cytosol] + H+ [periplasm] -> D Arabinose [periplasm] + H+ [cytosol] | several | - | k141_255_19 | -
DARBt2rpp: D-arabinose transport via proton symport (periplasm) | D Arabinose [periplasm] + H+ [periplasm] -> D Arabinose [cytosol] + H+ [cytosol] | several | - | k141_283_32 | -
FORt2pp: Formate transport via proton symport (uptake only, periplasm) | Formate [periplasm] + H+ [periplasm] -> Formate [cytosol] + H+ [cytosol] | several | - | k141_113_13 or k141_140_35 or k141_51_5 | -
FORtppi: Formate transport via diffusion (cytoplasm to periplasm) | Formate [cytosol] -> Formate [periplasm] | several | - | k141_140_35 or k141_51_5 | -
OXFOt4pp: Oxalate:Formate antiporter (periplasm) | Formate [cytosol] + Oxalate [periplasm] <-> Formate [periplasm] + Oxalate [cytosol] | several | - | k141_275_24 | -
GLYt2pp: Glycine transport in via proton symport (periplasm) | Glycine [periplasm] + H+ [periplasm] -> Glycine [cytosol] + H+ [cytosol] | several | - | k141_123_31 or k141_24_12 or k141_72_108 | -
GLYtpp: Glycine transport via facillitated diffusion | Glycine [cytosol] <-> Glycine [periplasm] | several | - | k141_9_29 | -
GLYt4pp: Glycine transport in via sodium symport (periplasm) | Glycine [periplasm] + Sodium [periplasm] -> Glycine [cytosol] + Sodium [cytosol] | several | - | k141_141_3 | -
GSNt2pp: Guanosine transport in via proton symport (periplasm) | Guanosine [periplasm] + H+ [periplasm] -> Guanosine [cytosol] + H+ [cytosol] | several | - | k141_20_40 | -
GSNt3pp: Guanosine transport out via proton antiport (periplasm) | Guanosine [cytosol] + H+ [periplasm] -> Guanosine [periplasm] + H+ [cytosol] | several | - | k141_142_15 | -
GTHRDabc2pp: Glutathione export via ABC system (cytoplasm to periplasm) | ATP [cytosol] + Reduced glutathione [cytosol] + H2O [cytosol] -> ADP [cytosol] + Reduced glutathione [periplasm] + H+ [cytosol] + Phosphate [cytosol] | several | - | k141_223_12 or (k141_265_15 and k141_265_16) | -
GTHRDabcpp: Reduced glutathione via ABC system (periplasm) | ATP [cytosol] + Reduced glutathione [periplasm] + H2O [cytosol] -> ADP [cytosol] + Reduced glutathione [cytosol] + H+ [cytosol] + Phosphate [cytosol] | several | - | k141_206_46 and k141_206_47 and k141_206_48 and k141_206_49 | -
ILEabcpp: L-isoleucine transport via ABC system (periplasm) | ATP [cytosol] + H2O [cytosol] + L-Isoleucine [periplasm] -> ADP [cytosol] + H+ [cytosol] + L-Isoleucine [cytosol] + Phosphate [cytosol] | several | - | (k141_211_113 and k141_211_114 and k141_211_115 and k141_211_119) or (k141_42_1 and k141_42_2 and k141_42_3 and k141_42_4) or (k141_211_113 and k141_211_114 and k141_211_115 and k141_211_116 and k141_211_117) or (k141_211_113 and k141_211_114 and k141_211_115 and k141_211_116 and k141_211_119) | -
ILEt3pp: L-isoleucine transport out via proton antiport (periplasm) | H+ [periplasm] + L-Isoleucine [cytosol] -> H+ [cytosol] + L-Isoleucine [periplasm] | several | - | k141_48_60 | -
ILEt2rpp: L-isoleucine reversible transport via proton symport (periplasm) | H+ [periplasm] + L-Isoleucine [periplasm] -> H+ [cytosol] + L-Isoleucine [cytosol] | several | - | k141_276_15 | -
INSt2pp: Inosine transport in via proton symport (periplasm) | H+ [periplasm] + Inosine [periplasm] -> H+ [cytosol] + Inosine [cytosol] | several | - | k141_198_18 or k141_20_40 or k141_282_3 | -
INSt3pp: Inosine transport out via proton antiport (perisplasm) | H+ [periplasm] + Inosine [cytosol] -> H+ [cytosol] + Inosine [periplasm] | several | - | k141_142_15 | -
LCTSt3ipp: Lactose transport via proton aniport (periplasm) | H+ [periplasm] + Lactose [cytosol] -> H+ [cytosol] + Lactose [periplasm] | several | - | k141_197_20 or k141_255_19 | -
LCTStpp: Lactose transport via proton symport (periplasm) | H+ [periplasm] + Lactose [periplasm] -> H+ [cytosol] + Lactose [cytosol] | several | - | k141_224_2 | -
LEUabcpp: L-leucine transport via ABC system (periplasm) | ATP [cytosol] + H2O [cytosol] + L-Leucine [periplasm] -> ADP [cytosol] + H+ [cytosol] + L-Leucine [cytosol] + Phosphate [cytosol] | several | - | (k141_211_113 and k141_211_114 and k141_211_115) or (k141_211_113 and k141_211_114 and k141_211_115 and k141_211_116) or (k141_211_113 and k141_211_114 and k141_211_115 and k141_211_119) or (k141_42_1 and k141_42_2 and k141_42_3 and k141_42_4) or (k141_211_113 and k141_211_114 and k141_211_115 and k141_211_116 and k141_211_117) or (k141_211_113 and k141_211_114 and k141_211_115 and k141_211_116 and k141_211_119) | -
LEUt3pp: L-leucine transport out via proton antiport (periplasm) | H+ [periplasm] + L-Leucine [cytosol] -> H+ [cytosol] + L-Leucine [periplasm] | several | - | k141_48_60 or k141_72_105 | -
LEUt2rpp: L-leucine reversible transport via proton symport (periplasm) | H+ [periplasm] + L-Leucine [periplasm] -> H+ [cytosol] + L-Leucine [cytosol] | several | - | k141_276_15 | -
MELIBt2pp: Melibiose transport in via symport (periplasm) | H+ [periplasm] + Melibiose [periplasm] -> H+ [cytosol] + Melibiose [cytosol] | several | - | k141_142_2 or k141_213_82 or k141_224_2 | -
MELIBt3ipp: Melibiose transport in via antiport (periplasm) | H+ [periplasm] + Melibiose [cytosol] -> H+ [cytosol] + Melibiose [periplasm] | several | - | k141_255_19 | -
METabcpp: L-methionine transport via ABC system (periplasm) | ATP [cytosol] + H2O [cytosol] + L-Methionine [periplasm] -> ADP [cytosol] + H+ [cytosol] + L-Methionine [cytosol] + Phosphate [cytosol] | several | - | (k141_143_14 and k141_143_15) or (k141_143_13 and k141_143_14 and k141_143_15) or (k141_42_1 and k141_42_2 and k141_42_3 and k141_42_4) | -
METt3pp: L-methionine tranport out via proton antiport (periplasm) | H+ [periplasm] + L-Methionine [cytosol] -> H+ [cytosol] + L-Methionine [periplasm] | several | - | k141_48_60 or k141_72_105 | -
MN2tipp: Manganese transport in via permease (no H+) | Manganese [cytosol] -> Manganese [periplasm] | several | - | k141_72_128 | -
MNt2pp: Manganese (Mn+2) transport in via proton symport (periplasm) | H+ [periplasm] + Manganese [periplasm] -> H+ [cytosol] + Manganese [cytosol] | several | - | k141_198_16 or (k141_261_3 and k141_261_4 and k141_261_5) | -
PHEME2abcpp: Protoheme transport via ABC system  periplasm to cytosol | ATP [cytosol] + H2O [cytosol] + Protoheme [periplasm] -> ADP [cytosol] + H+ [cytosol] + Protoheme [cytosol] + Phosphate [cytosol] | several | - | k141_150_10 and k141_150_11 and k141_150_6 and k141_281_3 | -
PHEMEabcpp: Protoheme transport via ABC system (periplasm) | ATP [cytosol] + H2O [cytosol] + Protoheme [cytosol] -> ADP [cytosol] + H+ [cytosol] + Protoheme [periplasm] + Phosphate [cytosol] | several | 3.6.3.41 | (k141_110_10 and k141_110_8 and k141_110_9) or (k141_110_10 and k141_110_6 and k141_110_7 and k141_110_8 and k141_110_9) | -
PHEt2rpp: L-phenylalanine reversible transport via proton symport (periplasm) | H+ [periplasm] + L-Phenylalanine [periplasm] -> H+ [cytosol] + L-Phenylalanine [cytosol] | several | - | k141_158_6 or k141_168_2 or k141_211_132 or k141_285_2 | -
PHEtipp: L-phenylalanine transport out (periplasm) | L-Phenylalanine [cytosol] -> L-Phenylalanine [periplasm] | several | - | k141_168_2 | -
SERt2rpp: L-serine reversible transport via proton symport (periplasm) | H+ [periplasm] + L-Serine [periplasm] -> H+ [cytosol] + L-Serine [cytosol] | several | - | k141_283_80 or k141_93_21 | -
SERtpp: L-serine export via facilitated transport | L-Serine [cytosol] -> L-Serine [periplasm] | several | - | k141_255_30 | -
SERt4pp: L-serine via sodium symport (periplasm) | Sodium [periplasm] + L-Serine [periplasm] -> Sodium [cytosol] + L-Serine [cytosol] | several | - | k141_209_9 | -
SPMDabcpp: Spermidine transport via ABC system (periplasm) | ATP [cytosol] + H2O [cytosol] + Spermidine [periplasm] -> ADP [cytosol] + H+ [cytosol] + Phosphate [cytosol] + Spermidine [cytosol] | several | 3.6.3.31 | (k141_120_29 and k141_120_30) or (k141_206_20 and k141_207_19) or (k141_120_29 and k141_120_30 and k141_120_32) or (k141_120_29 and k141_120_30 and k141_120_31 and k141_120_32) or (k141_207_19 and k141_207_20 and k141_207_21 and k141_207_22) | -
SPMDt3pp: Spermidine transport out via proton antiport (periplasm) | H+ [periplasm] + Spermidine [cytosol] -> H+ [cytosol] + Spermidine [periplasm] | several | - | k141_136_12 and k141_136_13 | -
THRabcpp: L-threonine transport via ABC system (periplasm) | ATP [cytosol] + H2O [cytosol] + L-Threonine [periplasm] -> ADP [cytosol] + H+ [cytosol] + Phosphate [cytosol] + L-Threonine [cytosol] | several | - | (k141_211_113 and k141_211_114 and k141_211_115 and k141_211_116 and k141_211_117) or (k141_211_113 and k141_211_114 and k141_211_115 and k141_211_116 and k141_211_119) | -
THRt2pp: L-threonine efflux transport via proton antiport (periplasm) | H+ [periplasm] + L-Threonine [cytosol] -> H+ [cytosol] + L-Threonine [periplasm] | several | - | k141_123_55 or k141_206_68 | -
THRt2rpp: L-threonine reversible transport via proton symport (periplasm) | H+ [periplasm] + L-Threonine [periplasm] -> H+ [cytosol] + L-Threonine [cytosol] | several | - | k141_93_21 | -
THRt4pp: L-threonine  via sodium symport (periplasm) | Sodium [periplasm] + L-Threonine [periplasm] -> Sodium [cytosol] + L-Threonine [cytosol] | several | - | k141_209_9 | -
TRPt2rpp: L-tryptophan reversible transport via proton symport (periplasm) | H+ [periplasm] + L-Tryptophan [periplasm] -> H+ [cytosol] + L-Tryptophan [cytosol] | several | - | k141_168_2 or k141_211_132 or k141_222_38 or k141_285_2 or k141_63_60 | -
TRPtipp: L-tryptophan transport out (periplasm) | L-Tryptophan [cytosol] -> L-Tryptophan [periplasm] | several | - | k141_168_2 | -
TYRt2rpp: L-tyrosine reversible transport via proton symport (periplasm) | H+ [periplasm] + L-Tyrosine [periplasm] -> H+ [cytosol] + L-Tyrosine [cytosol] | several | - | k141_158_6 or k141_168_2 or k141_210_22 or k141_211_132 or k141_285_2 | -
TYRtipp: L-tyrosine transport out (periplasm) | L-Tyrosine [cytosol] -> L-Tyrosine [periplasm] | several | - | k141_168_2 | -
VALabcpp: L-valine transport via ABC system (periplasm) | ATP [cytosol] + H2O [cytosol] + L-Valine [periplasm] -> ADP [cytosol] + H+ [cytosol] + Phosphate [cytosol] + L-Valine [cytosol] | several | - | (k141_211_113 and k141_211_114 and k141_211_115 and k141_211_119) or (k141_42_1 and k141_42_2 and k141_42_3 and k141_42_4) or (k141_211_113 and k141_211_114 and k141_211_115 and k141_211_116 and k141_211_117) or (k141_211_113 and k141_211_114 and k141_211_115 and k141_211_116 and k141_211_119) | -
VALt3pp: L-valine transport out via proton antiport (periplasm) | H+ [periplasm] + L-Valine [cytosol] -> H+ [cytosol] + L-Valine [periplasm] | several | - | k141_48_60 or (k141_251_26 and k141_251_27) | -
VALt2rpp: L-valine reversible transport via proton symport (periplasm) | H+ [periplasm] + L-Valine [periplasm] -> H+ [cytosol] + L-Valine [cytosol] | several | - | k141_276_15 or (k141_251_26 and k141_251_27) | -